# Cardiolipin Biosynthesis CL(18:1(11Z)/22:5(4Z,7Z,10Z,13Z,16Z)/20:4(5Z,8Z,11Z,14Z)/18:1(11Z)) (SMP0070671, PW071687)

Organism: Mus musculus
Category: Metabolic

## Summary
Cardiolipin (CL) is an important component of the inner mitochondrial membrane where it constitutes about 20% of the total lipid composition. It is essential for the optimal function of numerous enzymes that are involved in mitochondrial energy metabolism (Wikipedia). Cardiolipin biosynthesis occurs mainly in the mitochondria, but there also exists an alternative synthesis route for CDP-diacylglycerol that takes place in the endoplasmic reticulum. This second route may supplement this pathway. All membrane-localized enzymes are coloured dark green in the image. First, dihydroxyacetone phosphate (or glycerone phosphate) from glycolysis is used by the cytosolic enzyme glycerol-3-phosphate dehydrogenase [NAD(+)] to synthesize sn-glycerol 3-phosphate. Second, the mitochondrial outer membrane enzyme glycerol-3-phosphate acyltransferase esterifies an acyl-group to the sn-1 position of sn-glycerol 3-phosphate to form 1-acyl-sn-glycerol 3-phosphate (lysophosphatidic acid or LPA). Third, the enzyme 1-acyl-sn-glycerol-3-phosphate acyltransferase converts LPA into phosphatidic acid (PA or 1,2-diacyl-sn-glycerol 3-phosphate) by esterifying an acyl-group to the sn-2 position of the glycerol backbone. PA is then transferred to the inner mitochondrial membrane to continue cardiolipin synthesis. Fourth, magnesium-dependent phosphatidate cytidylyltransferase catalyzes the conversion of PA into CDP-diacylglycerol. Fifth, CDP-diacylglycerol--glycerol-3-phosphate 3-phosphatidyltransferase synthesizes phosphatidylglycerophosphate (PGP). Sixth, phosphatidylglycerophosphatase and protein-tyrosine phosphatase dephosphorylates PGP to form phosphatidylglycerol (PG). Last, cardiolipin synthase catalyzes the synthesis of cardiolipin by transferring a phosphatidyl group from a second CDP-diacylglycerol to PG. It requires a divalent metal cation cofactor.

## Proteins
Glycerol-3-phosphate acyltransferase 1, mitochondrial (Gpam, Q61586); Phosphatidylglycerophosphatase and protein-tyrosine phosphatase 1 (Ptpmt1, Q66GT5); CDP-diacylglycerol--glycerol-3-phosphate 3-phosphatidyltransferase, mitochondrial (Pgs1, Q8BHF7); Phosphatidate cytidylyltransferase 2 (Cds2, Q99L43); 1-acyl-sn-glycerol-3-phosphate acyltransferase epsilon (Agpat5, Q9D1E8); Cardiolipin synthase (CMP-forming) (Crls1, Q80ZM8); Glycerol-3-phosphate dehydrogenase [NAD(+)], cytoplasmic (Gpd1, P13707)

## Metabolites
CDP-DG(18:1(11Z)/22:5(4Z,7Z,10Z,13Z,16Z)); CDP-DG(20:4(5Z,8Z,11Z,14Z)/18:1(11Z)); CL(18:1(11Z)/22:5(4Z,7Z,10Z,13Z,16Z)/20:4(5Z,8Z,11Z,14Z)/18:1(11Z)); Coenzyme A; Cytidine monophosphate; Cytidine triphosphate; Dihydroxyacetone phosphate; Glycerol 3-phosphate; Hydrogen Ion; LPA(18:1(11Z)/0:0); NAD; NADH; Osbondoyl-CoA; PA(18:1(11Z)/22:5(4Z,7Z,10Z,13Z,16Z)); PG(18:1(11Z)/22:5(4Z,7Z,10Z,13Z,16Z)); PGP(18:1(11Z)/22:5(4Z,7Z,10Z,13Z,16Z)); Phosphate; Pyrophosphate; Water; cis-Vaccenoyl-CoA

## Reactions and transport
1. NADH + Dihydroxyacetone phosphate + Hydrogen Ion => NAD + Glycerol 3-phosphate; catalyst: Glycerol-3-phosphate dehydrogenase [NAD(+)], cytoplasmic (Gpd1)
2. Glycerol 3-phosphate + cis-Vaccenoyl-CoA => Coenzyme A + LPA(18:1(11Z)/0:0); catalyst: Glycerol-3-phosphate acyltransferase 1, mitochondrial (Gpam)
3. Osbondoyl-CoA + LPA(18:1(11Z)/0:0) => Coenzyme A + PA(18:1(11Z)/22:5(4Z,7Z,10Z,13Z,16Z)); catalyst: 1-acyl-sn-glycerol-3-phosphate acyltransferase epsilon (Agpat5)
4. Transport: PA(18:1(11Z)/22:5(4Z,7Z,10Z,13Z,16Z)) [Mitochondrial Outer Membrane] => PA(18:1(11Z)/22:5(4Z,7Z,10Z,13Z,16Z)) [Mitochondrial Inner Membrane]
5. Cytidine triphosphate + PA(18:1(11Z)/22:5(4Z,7Z,10Z,13Z,16Z)) => CDP-DG(18:1(11Z)/22:5(4Z,7Z,10Z,13Z,16Z)) + Pyrophosphate; catalyst: Phosphatidate cytidylyltransferase 2 (Cds2); EC 2.7.7.41
6. CDP-DG(18:1(11Z)/22:5(4Z,7Z,10Z,13Z,16Z)) + Glycerol 3-phosphate => Cytidine monophosphate + PGP(18:1(11Z)/22:5(4Z,7Z,10Z,13Z,16Z)); catalyst: CDP-diacylglycerol--glycerol-3-phosphate 3-phosphatidyltransferase, mitochondrial (Pgs1); EC 2.7.8.5
7. Water + PGP(18:1(11Z)/22:5(4Z,7Z,10Z,13Z,16Z)) => PG(18:1(11Z)/22:5(4Z,7Z,10Z,13Z,16Z)) + Phosphate; catalyst: Phosphatidylglycerophosphatase and protein-tyrosine phosphatase 1 (Ptpmt1)
8. CDP-DG(20:4(5Z,8Z,11Z,14Z)/18:1(11Z)) + PG(18:1(11Z)/22:5(4Z,7Z,10Z,13Z,16Z)) => Cytidine monophosphate + CL(18:1(11Z)/22:5(4Z,7Z,10Z,13Z,16Z)/20:4(5Z,8Z,11Z,14Z)/18:1(11Z)); catalyst: Cardiolipin synthase (CMP-forming) (Crls1)

## Linked pathways
Glycolysis via Dihydroxyacetone phosphate